Selenocompound metabolism in Staphylococcus aureus subsp. aureus N315
Subsystem of 158879.11 (emmamglass/PATHGENN), a genome-scale metabolic model of Staphylococcus aureus subsp. aureus N315. It holds 7 reactions and 23 genes.
The model file names no subsystems; reactions are grouped by the subsystem or pathway that their identifiers have in BiGG, VMH, KEGG or MetaCyc, so a group may be only a fragment of its pathway.
Gene identifiers with a prefix, such as pmob:HG718_01310, appear to be sequence matches in KEGG and can belong to other species.

- Selenate + ATP <=> PPi + Adenylylselenate in the cytosol. ATP:selenate adenylyltransferase (EC 2.7.7.4), encoded by pmob:HG718_01310 or aoz:HUE56_19560 or aeh:Mlg_1260 or pcay:FRD00_13355 or bju:BJ6T_83700 or gur:Gura_3828.
- Selenite + 3 NADPH + 4 H+ <=> Selenide + 3 H2O + 3 NADP in the cytosol. Hydrogen selenide:NADP+ oxidoreductase (EC 1.8.1.-, 1.8.1.9), encoded by oca:OCAR_5358 or msal:DSM43276_02439 or sav:SAV1480 or kyr:CVV65_01460 or sphz:E3D81_00260 or sau:SA0719 or tnr:Thena_0898 or myn:MyAD_13165 or fpf:DCC35_03125 or elm:ELI_0642.
- H2O + ATP + Selenide <=> Selenophosphate + Phosphate + AMP + H+ in the cytosol. Selenide,Water Dikinase (EC 2.7.9.3), encoded by thw:BMG03_15990.
- Methylselenic acid + 2 NADPH + 3 H+ <=> Methaneselenol + 2 H2O + 2 NADP in the cytosol. methaneselenol:NADP+ oxidoreductase (EC 1.8.1.9), encoded by oca:OCAR_5358 or msal:DSM43276_02439 or sav:SAV1480 or kyr:CVV65_01460 or sphz:E3D81_00260 or sau:SA0719 or tnr:Thena_0898 or myn:MyAD_13165 or fpf:DCC35_03125 or elm:ELI_0642.
- Selenocysteine + O-Phosphorylhomoserine <=> Selenocystathionine + Phosphate in the cytosol. O-phosphorylhomoserine phosphate-lyase (adding selenocysteine) (EC 2.5.1.48), encoded by sau:SA0347.
- H2O + Selenocystathionine <=> NH3 + Pyruvate + Selenohomocysteine in the cytosol. Selenocystathionine L-homocysteine-lyase (deaminating) (EC 4.4.1.8), encoded by fia:NA23_01565 or sau:SA0346.
- Selenohomocysteine + 5-Methyltetrahydropteroyltri-L-glutamate <=> Selenomethionine + Tetrahydropteroyltri-L-glutamate in the cytosol. 5-methyltetrahydropteroyltri-L-glutamate:L-selenohomocysteine Se-methyltransferase (EC 2.1.1.13, 2.1.1.14), encoded by sau:SA0344 or daa:AKL17_2636 or sagr:SAIL_20510.